gimme_rna_output (diCenzo-GC/Tn-Core): Valine, leucine and isoleucine degradation
Organism: an organism or community that the file does not name
4 reactions and 4 genes.
The model file names no subsystems; reactions are grouped by the subsystem or pathway that their identifiers have in BiGG, VMH, KEGG or MetaCyc, so a group may be only a fragment of its pathway.

1. L-Leucine:2-oxoglutarate aminotransferase (rxn00806_c0), EC 2.6.1.42, 2.6.1.6, 2.6.1.67
   2-Oxoglutarate + L-Leucine ⇌ L-Glutamate + 4MOP  (cytosol)
   Genes: smc00042 or smc02896
   Note: PROTEIN_ASSOCIATION:(ilvE2 or ilvE1);KEGG_RID:R01090;PROTEIN_CLASS:2.6.1.6

2. L-Isoleucine:2-oxoglutarate aminotransferase (rxn01575_c0), EC 2.6.1.42
   2-Oxoglutarate + L-Isoleucine ⇌ L-Glutamate + 3MOP  (cytosol)
   Genes: smc00042 or smc02896
   Note: PROTEIN_ASSOCIATION:(ilvE2 or ilvE1);KEGG_RID:R02199;PROTEIN_CLASS:2.6.1.42

3. L-Valine:2-oxoglutarate aminotransferase (rxn00903_c0), EC 2.6.1.42, 2.6.1.6
   L-Valine + 2-Oxoglutarate ⇌ 3-Methyl-2-oxobutanoate + L-Glutamate  (cytosol)
   Genes: smc00042 or smc02896
   Note: PROTEIN_ASSOCIATION:(ilvE2 or ilvE1);KEGG_RID:R01214;PROTEIN_CLASS:2.6.1.6

4. L-Alanine:3-oxopropanoate aminotransferase (rxn02925b_c0), EC 2.6.1.18
   L-Alanine + 3-Oxo-2-methylpropanoate ⇌ Pyruvate + 3-Aminoisobutanoate  (cytosol)
   Genes: smc04388 or smc01534
   Note: PROTEIN_ASSOCIATION:(smc04388 or smc01534);KEGG_RID:R04187;PROTEIN_CLASS:2.6.1.18